Model Exported from COBRA Toolbox (emilpaulitz/PCM): MetaCyc:inosine-5'-phosphate biosynthesis II
Organism: Arabidopsis thaliana
5 reactions and 2 genes.

reaction | equation | compartment | EC | gene rule | PMID
R01127: IMP 1,2-hydrolase (decyclizing) | H2O, water + Inosine 5-Monophosphate <=> 5-Formamidoimidazole-4-carboxamide ribotide | chloroplast | 3.5.4.10 | - | -
R04209: 1-(5-phospho-D-ribosyl)-5-amino-4-imidazolecarboxylate carboxy-lyase | H+, proton + 5-amino-1-(5-phosphonato-D-ribosyl)imidazolium-4-carboxylate <=> CO2, carbon dioxide + 5-Aminoimidazole ribonucleotide | chloroplast | 4.1.1.21 | LOC103708454 | -
PIMCARCL_h: PIMCAR carboxy-lyase | CO2, carbon dioxide + 5-Aminoimidazole ribonucleotide => H+, proton + 5-amino-1-(5-phosphonato-D-ribosyl)imidazolium-4-carboxylate | chloroplast | 4.1.1.21 | LOC103708454 | -
SAICARS_h: SAICAR synthetase | Adenosine 5-triphosphate + Aspartate + 5-amino-1-(5-phosphonato-D-ribosyl)imidazolium-4-carboxylate => Adenosine 5-diphosphate + Orthophosphate + 2 H+, proton + (2S)-2-[5-amino-1-(5-O-phosphonato-beta-D-ribosyl)imidazole-4-carboxamido]succinate | chloroplast | 6.3.2.6 | - | -
R04559: 1-(5'-phosphoribosyl)-5-amino-4-(N-succinocarboxamide)-imidazole AMP-lyase | (2S)-2-[5-amino-1-(5-O-phosphonato-beta-D-ribosyl)imidazole-4-carboxamido]succinate => Fumarate + 5-amino-1-(5-phospho-D-ribosyl)imidazole-4-carboxamide | chloroplast | 4.3.2.2 | LOC103701015 | -